One subsystem of 47715.587 (emmamglass/ProbioticsAndWomensHealth), a genome-scale metabolic model of Lacticaseibacillus rhamnosus: 15 reactions and 19 genes.
The model file names no subsystems; reactions are grouped by the subsystem or pathway that their identifiers have in BiGG, VMH, KEGG or MetaCyc, so a group may be only a fragment of its pathway.
Identifiers like lra:LRHK_1435 are KEGG genes, often of other species, which seem to stand in for this genome's matching genes.

1. Phenylalanine Transaminase, EC 2.6.1.1, 2.6.1.5, 2.6.1.57
   L-Glutamate + Phenylpyruvate ⇌ 2-Oxoglutarate + L-Phenylalanine  (cytosol)
   Genes: lra:LRHK_1435 or cku:UL82_00420 or lrh:LGG_01446 or mdv:C5Q96_00430

2. 2,3-Dehydroadipyl-Coa Hydratase, EC 4.2.1.17
   (3S)-3-Hydroxyadipyl-CoA ⇌ 5-Carboxy-2-pentenoyl-CoA + H2O  (cytosol)
   Genes: dex:HWD60_13890

3. 2-phenylacetamide amidohydrolase, EC 3.5.1.4
   2-Phenylacetamide + H2O + H+ ⇌ NH3 + PACT  (cytosol)
   Genes: lagg:B0E33_10030 or lro:LOCK900_2254 or vei:Veis_0353

4. Phenylacetate-Coa Ligase, EC 6.2.1.30
   PACT + ATP + CoA → Phenylacetyl-CoA + PPi + AMP + 2 H+  (cytosol)
   Genes: dalk:DSCA_28400 or dwd:DSCW_47150 or dba:Dbac_1405

5. R09840, EC 3.1.2.-
   H2O + Phenylacetyl-CoA → 2-phenylacetate + CoA + H+  (cytosol)
   Genes: rpln:B1209_14630

6. Phenylethylalcohol:NAD+ oxidoreductase, EC 1.1.1.1, 1.1.1.90
   alpha-Tolualdehyde + NADH + H+ ⇌ 2-phenylethanol + NAD  (cytosol)
   Genes: lrh:LGG_02693

7. trans-Cinnamate,NADH:oxygen oxidoreductase (2,3-hydroxylating), EC 1.14.12.19
   (E)-Cinnamate + NADH + O2 + H+ → cis-3-(3-Carboxyethenyl)-3,5-cyclohexadiene-1,2-diol + NAD  (cytosol)
   Genes: sphx:E5675_06150

8. 3-phenylpropanoate,NADH:oxygen oxidoreductase (2,3-hydroxylating), EC 1.14.12.19
   Phenylpropanoate + NADH + O2 + H+ → cis-3-(3-carboxyethyl)-3,5-cyclohexadiene-1,2-diol + NAD  (cytosol)
   Genes: sphx:E5675_06150

9. N-Benzoylglycine amidohydrolase, EC 3.5.1.32
   Hippurate + H2O ⇌ Glycine + Benzoate  (cytosol)
   Genes: rjg:CCGE525_33350 or nbl:GJV52_12130

10. Acetaldehyde Dehydrogenase (Acetylating), EC 1.2.1.10
   NAD + CoA + Acetaldehyde ⇌ NADH + Acetyl-CoA + H+  (cytosol)
   Genes: lrl:LC705_00751

11. 2-hydroxy-6-ketononotrienedioate hydrolase, EC 3.7.1.-, 3.7.1.14
   2-Hydroxy-6-ketononatrienedioate + H2O → Oxopent-4-enoate + H+ + Fumarate  (cytosol)
   Genes: lro:LOCK900_2073

12. 2-oxopent-4-enoate hydratase, EC 4.2.1.80
   Oxopent-4-enoate + H2O ⇌ 4-Hydroxy-2-oxovalerate  (cytosol)

13. 4-Hydroxy-2-Oxopentanoate Pyruvate-Lyase (Acetaldehyde-Forming), EC 4.1.3.39
   Pyruvate + Acetaldehyde ⇌ 4-Hydroxy-2-oxovalerate  (cytosol)

14. 2-Hydroxy-6-Oxonona-2,4-Diene-1,9-Dioate Succinylhydrolase, EC 3.7.1.-, 3.7.1.14
   2-Hydroxy-6-oxonona-2,4-diene-1,9-dioate + H2O → Succinate + H+ + Oxopent-4-enoate  (cytosol)
   Genes: lro:LOCK900_2073

15. Phenylglyoxylate:Nad+ Oxidoreductase (Coa Benzoylating), EC 1.2.1.58
   NAD + CoA + Benzoylformate ⇌ Benzoyl-CoA + NADH + CO2  (cytosol)
   Genes: magx:XM1_3887

Genes: lra:LRHK_1435, cku:UL82_00420, lrh:LGG_01446, mdv:C5Q96_00430, dex:HWD60_13890, dalk:DSCA_28400, dwd:DSCW_47150, dba:Dbac_1405, rpln:B1209_14630, lagg:B0E33_10030, lro:LOCK900_2254, vei:Veis_0353, lrh:LGG_02693, sphx:E5675_06150, rjg:CCGE525_33350, nbl:GJV52_12130, lrl:LC705_00751, lro:LOCK900_2073, magx:XM1_3887

Subsystem: Phenylalanine metabolism